One subsystem of Lactobacillus suebicus DSM 5007 = KCTC 3549 (Tjmoutinho/Lactobacillus), a genome-scale metabolic model of Paucilactobacillus suebicus DSM 5007 = KCTC 3549: 3 reactions and 2 genes.
The model file names no subsystems; reactions are grouped by the subsystem or pathway that their identifiers have in BiGG, VMH, KEGG or MetaCyc, so a group may be only a fragment of its pathway.

- L-3-Aminobutyryl-CoA ⇌ NH3 + H+ + Crotonyl-CoA in the cytosol. L-3-Aminobutyryl-CoA ammonia-lyase (EC 4.3.1.14), encoded by 1423807_._3_._peg_._484.
- 2-Oxo-6-aminocaproate → H2O + H+ + delta1-Piperideine-2-carboxylate in the cytosol. 6-Amino-2-oxohexanoate cyclation, no gene assigned.
- H2O + NADP + Lysopine ⇌ NADPH + Pyruvate + L-Lysine + H+ in the cytosol. N2-(D-1-carboxylethyl)-L-lysine:NADP+ oxidoreductase (L-lysine-forming) (EC 1.5.1.16), encoded by 1423807_._3_._peg_._592.

Genes: 1423807_._3_._peg_._484, 1423807_._3_._peg_._592

Subsystem: Lysine degradation